blankName (saracardoso/Metabolic_Models): Tyrosine metabolism
Organism: Homo sapiens
53 reactions and 40 genes.

1. MAR04681, EC 4.1.1.28
   H+ + phenylalanine => CO2 + phenethylamine  (cytosol)
   Genes: DDC
   KEGG R00699; MetaNetX MNXR102650 Closed in the default model.

2. MAR04682, EC 1.4.3.4, 1.4.3.21
   H2O + O2 + phenethylamine => H+ + H2O2 + NH3 + phenylacetaldehyde  (cytosol)
   Genes: AOC1 or MAOB or AOC3 or AOC2 or MAOA
   KEGG R02613; MetaNetX MNXR102461 Closed in the default model.

3. MAR04683, EC 1.2.1.5, 1.2.1.39
   H2O + NAD+ + phenylacetaldehyde => 2 H+ + NADH + phenylacetate  (cytosol)
   Genes: ALDH3B1 or ALDH3A1 or ALDH3B2 or ALDH1A3
   Evidence: PMID 15230339
   KEGG R02536; MetaNetX MNXR95743 Closed in the default model.

4. MAR04686, EC 1.2.1.5
   2 H+ + NADPH + phenylacetate => H2O + NADP+ + phenylacetaldehyde  (cytosol)
   Genes: ALDH3B1 or ALDH3A1 or ALDH3B2 or ALDH1A3
   Evidence: PMID 17379813, 18621017
   KEGG R02537; MetaNetX MNXR95742 Closed in the default model.

5. Formation of Tyraminium
   H+ + NADPH + O2 + phenethylamine => H2O + NADP+ + tyramine  (cytosol)
   Evidence: PMID 23683503 Closed in the default model.

6. MAR08535, EC 2.8.2.1
   PAPS + tyramine => H+ + PAP + tyramine-O-sulfate  (cytosol)
   Genes: SULT1A1 or SULT1A2 or SULT1A4 or SULT1A3
   MetaNetX MNXR104984 Closed in the default model.

7. Formation of Dopamine
   H+ + NADPH + O2 + tyramine => dopamine + H2O + NADP+  (cytosol)
   Evidence: PMID 23683503 Closed in the default model.

8. MAR07689, EC 2.8.2.1
   dopamine + PAPS => dopamine-3-O-sulfate + H+ + PAP  (cytosol)
   Genes: SULT1A1 or SULT1A2 or SULT1A4 or SULT1A3
   MetaNetX MNXR97755

9. Dopamine 4-O-Sulfotransferase, EC 2.8.2.1
   dopamine + PAPS => H+ + PAP + Dopamine 4-O-Sulphate  (cytosol)
   Genes: SULT1A1 or SULT1A3
   Evidence: PMID 23683503

10. Dopamine 4-O-Glucuronidation, EC 2.4.1.17
   dopamine + UDP-glucuronate => H+ + UDP + Dopamine-4-O-Glucuronide  (cytosol)
   Genes: (CHPF and CHSY1) or CSGALNACT1 or CSGALNACT2 or CHSY3
   Evidence: PMID 19116261 Closed in the default model.

11. Dopamine 3-O-Glucuronidation, EC 2.4.1.17
   dopamine + UDP-glucuronate => H+ + UDP + Dopamine-3-O-Glucuronide  (cytosol)
   Genes: (CHPF and CHSY1) or CSGALNACT1 or CSGALNACT2 or CHSY3
   Evidence: PMID 23683503 Closed in the default model.

12. Tyrosinase: Dopamine Oxidation, EC 1.14.18.1
   2 dopamine + O2 => 2 dopamine-O-quinone + 2 H2O  (cytosol)
   Genes: TYR
   Evidence: PMID 10563835 Closed in the default model.

13. Dopamine-O-Quinone Cysteine Addition
   cysteine + dopamine-O-quinone => 5-S-Cysteinyldopamine  (cytosol)
   Evidence: PMID 9952424 Closed in the default model.

14. MAR04702, EC 4.1.1.-
   homogentisate + NADPH + O2 => CO2 + gentisate aldehyde + H2O + NADP+  (cytosol)
   KEGG R02518; MetaNetX MNXR107561

15. MAR04703, EC 1.2.1.29
   gentisate aldehyde + H2O + NAD+ => 2,5-dihydroxybenzoate + 2 H+ + NADH  (cytosol)
   Genes: AOX1
   Evidence: PMID 11569919, 16143537
   KEGG R02655; MetaNetX MNXR105348 Closed in the default model.

16. MAR04704, EC 1.2.3.1
   gentisate aldehyde + H2O + O2 => 2,5-dihydroxybenzoate + H+ + H2O2  (cytosol)
   Genes: AOX1
   Evidence: PMID 11569919, 16143537
   KEGG R02657; MetaNetX MNXR105349

17. MAR07701, EC 1.11.1.-, 1.6.3.1
   H+ + NADPH + O2 => H2O2 + NADP+  (cytosol)
   Genes: DUOX1 or DUOX2
   Rhea 11261, 11260; KEGG R07172; MetaNetX MNXR100492 Closed in the default model.

18. MAR08094
   noradrenaline + PAPS => H+ + norepinephrine sulfate + PAP  (cytosol)
   Genes: SULT1A3
   MetaNetX MNXR102016

19. MAR08529, EC 1.4.3.6, 1.4.3.21, 1.4.3.22
   H2O + methylamine + O2 => formaldehyde + H+ + H2O2 + NH3  (cytosol)
   Genes: AOC1 or AOC3 or AOC2
   KEGG R06154; MetaNetX MNXR101406 Closed in the default model.

20. MAR03935, EC 4.4.1.22
   formaldehyde + GSH => hydroxymethylglutathione  (cytosol)
   Genes: HMGCL
   KEGG R06982; MetaNetX MNXR105462, MNXR99239 Closed in the default model.

21. MAR08530, EC 1.1.1.1
   formaldehyde + GSH + NAD+ <=> formylglutathione + H+ + NADH  (cytosol)
   Genes: ADHFE1 or ADH6 or ADH1A or ADH7 or ADH1B or ADH5 or ADH4 or ADH1C
   MetaNetX MNXR99238

22. MAR08534, EC 2.8.2.1
   PAPS + triiodothyronine => 3,5,3-triiodothyronine-4-sulfate + H+ + PAP  (cytosol)
   Genes: SULT1A1 or SULT1A2 or SULT1A4 or SULT1A3
   MetaNetX MNXR104937 Closed in the default model.

23. MAR08537, EC 1.14.16.2
   O2 + tetrahydrobiopterin + tyrosine => 4alpha-hydroxytetrahydrobiopterin + L-dopa  (cytosol)
   Genes: TH
   KEGG R07212; MetaNetX MNXR104986 Closed in the default model.

24. MAR08542, EC 1.14.18.1
   2 L-dopa + O2 => 2 H2O + 2 L-dopaquinone  (cytosol)
   Genes: TYR
   Rhea 34288, 34287; KEGG R00045; MetaNetX MNXR104992 Closed in the default model.

25. MAR08541, EC 1.14.18.1
   O2 + 2 tyrosine => 2 L-dopa  (cytosol)
   Genes: TYR
   KEGG R00031; MetaNetX MNXR104991

26. Methylamine Oxidase, EC 1.4.3.6
   H2O + methylamine + O2 => formaldehyde + H2O2 + NH4+  (cytosol)
   Genes: AOC1 or AOC3 or AOC2
   Evidence: PMID 11136547, 14715500, 9131641
   Rhea 59421, 59420; MetaNetX MNXR101406 Closed in the default model.

27. Acetylation of Tyrosine, EC 2.3.1.1
   acetyl-CoA + tyrosine => CoA + H+ + N-Acetyl-Tyrosine  (mitochondria)
   Evidence: PMID 7705801, 2507878, 11005799 Closed in the default model.

28. Alternative Route for Formation of Succinylacetone, from Fumarylacetoacetate
   fumarylacetoacetate + H+ + NADH => NAD+ + Succinyl-Acetoacetate  (cytosol)
   Evidence: PMID 270706, 8790725, 12052898, 16448836, 7246125, 8776026 Closed in the default model.

29. Alternative Route for Formation of Succinylacetone, from Succinyl-Acetoacetate
   H+ + Succinyl-Acetoacetate => CO2 + Succinylacetone  (cytosol)
   Evidence: PMID 270706, 8790725, 12052898, 16448836, 7246125, 8776026

30. Alternative Route for Formation of Succinylacetone, from Maleylacetoacetate
   4-maleylacetoacetate + H+ + NADH => NAD+ + Succinyl-Acetoacetate  (cytosol)
   Evidence: PMID 270706, 8790725, 12052898, 16448836, 7246125, 8776026

31. Formation of Vanilpyruvic Acid from Vanilalanine, EC 2.6.1.2
   3-O-methyldopa + AKG => glutamate + Vanilpyruvic Acid  (cytosol)
   Genes: GPT2 or GPT Closed in the default model.

32. Formation of Vanil-Lactate
   H+ + NADH + Vanilpyruvic Acid => NAD+ + Vanil-Lactate  (cytosol) Closed in the default model.

33. Acetylation of 3-Methoxy-Tyrosine
   acetyl-CoA + 3-O-methyldopa => CoA + H+ + N-Acetylvanilalanine  (mitochondria) Closed in the default model.

34. 3, 4-Dihydroxyphenylethanol:NADP+ Reductase, EC 1.1.1.2
   3,4-dihydroxyphenylacetaldehyde + H+ + NADPH => NADP+ + 3,4-Dihydroxyphenylethanol  (cytosol)
   Genes: AKR1A1
   Evidence: PMID 10797558

35. Gamma-Glutamyltransferase, EC 2.3.2.2
   H2O + 5-S-glutathionyl-L-dopa => glutamate + 5-S-Cysteinylglycine Dopa  (extracellular)
   Genes: GGT5
   Evidence: PMID 9195564 Closed in the default model.

36. Cysteinylglycine Dipeptidase
   H2O + 5-S-Cysteinylglycine Dopa => glycine + 5-S-cysteinyldopa  (extracellular)
   Evidence: PMID 9195564 Closed in the default model.

37. MAR04685, EC 1.2.1.5, 1.2.1.39
   H2O + NAD+ + phenylacetaldehyde => 2 H+ + NADH + phenylacetate  (mitochondria)
   Genes: ALDH3B1 or ALDH3A1 or ALDH3B2 or ALDH1A3
   Evidence: PMID 15230339
   KEGG R02536; MetaNetX MNXR95743 Closed in the default model.

38. MAR04687, EC 1.2.1.5
   2 H+ + NADPH + phenylacetate => H2O + NADP+ + phenylacetaldehyde  (mitochondria)
   Genes: ALDH3B1 or ALDH3A1 or ALDH3B2 or ALDH1A3
   Evidence: PMID 17379813, 18621017
   KEGG R02537; MetaNetX MNXR95742 Closed in the default model.

39. MAR06988, EC 1.11.1.8
   2 H+ + H2O2 + 2 iodide => 2 H2O + iodine  (cytosol)
   Genes: TPO
   KEGG R02810; MetaNetX MNXR104857

40. MAR08543, EC 1.11.1.8
   3-iodo-L-tyrosine + iodine => 3,5-diiodo-L-tyrosine + H+ + iodide  (cytosol)
   Genes: TPO
   MetaNetX MNXR100792

41. MAR08544, EC 1.11.1.8
   iodine + tyrosine => 3-iodo-L-tyrosine + H+ + iodide  (cytosol)
   Genes: TPO
   MetaNetX MNXR100795

42. MAR08533, EC 1.14.18.1
   2 2-carboxy-2,3-dihydro-5,6-dihydroxyindole + O2 => 2 H2O + 2 L-dopachrome  (cytosol)
   Genes: TYR
   MetaNetX MNXR97753 Closed in the default model.

43. MAR09733
   H+ + L-dopachrome => CO2 + 5,6-dihydroxyindole  (cytosol)
   KEGG R03674; MetaNetX MNXR108330 Closed in the default model.

44. MAR09734, EC 1.14.18.1
   O2 + 2 5,6-dihydroxyindole => 2 H2O + 2 indole-5,6-quinone  (cytosol)
   Genes: TYR
   Rhea 33516, 33515; KEGG R04884; MetaNetX MNXR109190 Closed in the default model.

45. MAR08540
   5,6-dihydroxyindole-2-carboxylate + O2 + indole-5,6-quinone => H2O + eumelanin  (cytosol)
   MetaNetX MNXR104987 Closed in the default model.

46. RE3198C
   H+ + L-dopachrome + NADH => 2-carboxy-2,3-dihydro-5,6-dihydroxyindole + NAD+  (cytosol)
   Evidence: PMID 11744399
   MetaNetX MNXR103828 Closed in the default model.

47. L-Dopachrome Decarboxylation
   H+ + L-dopachrome => CO2 + dopaminochrome  (cytosol)
   Evidence: PMID 23683503 Closed in the default model.

48. 2, 3-Dihydro-1H-Indole-5, 6-Dione Tautomerization
   2,3-Dihydro-1H-Indole-5,6-Dione <=> dopaminochrome  (cytosol)

49. Tyrosinase: 5, 6-Dihydroxyindole Oxygen Oxidoreductase, EC 1.14.18.1
   2 dopaminochrome + O2 => 2 H2O + 2 indole-5,6-quinone  (cytosol)
   Genes: TYR
   Evidence: PMID 24548101 Closed in the default model.

50. Leukoaminochrome Autoxidation
   leukoaminochrome + O2 => H2O2 + 2,3-Dihydro-1H-Indole-5,6-Dione  (cytosol)
   Evidence: PMID 22966478

51. Dt-Diaphorase: NADP Quinone Oxireductase
   H+ + NADPH + 2,3-Dihydro-1H-Indole-5,6-Dione => leukoaminochrome + NADP+  (cytosol)
   Genes: NQO1
   Evidence: PMID 22966478 Closed in the default model.

52. Dt-Diaphorase: NAD Quinone Oxireductase
   H+ + NADH + 2,3-Dihydro-1H-Indole-5,6-Dione => leukoaminochrome + NAD+  (cytosol)
   Genes: NQO1
   Evidence: PMID 22966478 Closed in the default model.

53. 2, 3-Dihydro-1H-Indole-5, 6-Dione Glutathione Conjugation, EC 2.5.1.18
   GSH + 2,3-Dihydro-1H-Indole-5,6-Dione => 4-S-Glutathionyl-5,6-Dihydroxyindoline  (cytosol)
   Genes: GSTM2
   Evidence: PMID 24548101 Closed in the default model.

Genes: HMGCL, DDC, AOC1, MAOB, AOC3, AOC2, MAOA, ALDH3B1, ALDH3A1, ALDH3B2, ALDH1A3, AOX1, TPO, SULT1A1, SULT1A2, SULT1A4, SULT1A3, DUOX1, DUOX2, ADHFE1, ADH6, ADH1A, ADH7, ADH1B, ADH5, ADH4, ADH1C, TYR, TH, GPT2, GPT, CHPF, CHSY1, CSGALNACT1, CSGALNACT2, CHSY3, AKR1A1, GGT5, NQO1, GSTM2